Cardiolipin Biosynthesis CL(11:0/i-13:0/17:0/24:0) (SMP0187217)

Organism: Homo sapiens
Category: Metabolite Pathway / Metabolic

Summary:
Cardiolipin (CL) is an important component of the inner mitochondrial membrane where it constitutes about 20% of the total lipid composition. It is essential for the optimal function of numerous enzymes that are involved in mitochondrial energy metabolism (Wikipedia). Cardiolipin biosynthesis occurs mainly in the mitochondria, but there also exists an alternative synthesis route for CDP-diacylglycerol that takes place in the endoplasmic reticulum. This second route may supplement this pathway. All membrane-localized enzymes are coloured dark green in the image. First, dihydroxyacetone phosphate (or glycerone phosphate) from glycolysis is used by the cytosolic enzyme glycerol-3-phosphate dehydrogenase [NAD(+)] to synthesize sn-glycerol 3-phosphate. Second, the mitochondrial outer membrane enzyme glycerol-3-phosphate acyltransferase esterifies an acyl-group to the sn-1 position of sn-glycerol 3-phosphate to form 1-acyl-sn-glycerol 3-phosphate (lysophosphatidic acid or LPA). Third, the enzyme 1-acyl-sn-glycerol-3-phosphate acyltransferase converts LPA into phosphatidic acid (PA or 1,2-diacyl-sn-glycerol 3-phosphate) by esterifying an acyl-group to the sn-2 position of the glycerol backbone. PA is then transferred to the inner mitochondrial membrane to continue cardiolipin synthesis. Fourth, magnesium-dependent phosphatidate cytidylyltransferase catalyzes the conversion of PA into CDP-diacylglycerol. Fifth, CDP-diacylglycerol--glycerol-3-phosphate 3-phosphatidyltransferase synthesizes phosphatidylglycerophosphate (PGP). Sixth, phosphatidylglycerophosphatase and protein-tyrosine phosphatase dephosphorylates PGP to form phosphatidylglycerol (PG). Last, cardiolipin synthase catalyzes the synthesis of cardiolipin by transferring a phosphatidyl group from a second CDP-diacylglycerol to PG. It requires a divalent metal cation cofactor.

References:
PMID 16678169, PMID 21173190, PMID 22409430, PMID 16460752, PMID 24549054, PMID 7772607, PMID 14702039, PMID 17974005